Murein Recycling in Pyramidobacter piscolens W5455
Subsystem of EMBL GEMs Pyramidobacter piscolens W5455, a genome-scale metabolic model of Pyramidobacter piscolens W5455. It holds 14 reactions and 14 genes.
The model file names no subsystems; reactions are grouped by the subsystem or pathway that their identifiers have in BiGG, VMH, KEGG or MetaCyc, so a group may be only a fragment of its pathway.

- D-Alanyl-D-alanine + H2O => 2 D-Alanine in the cytosol. D-alanine-D-alanine dipeptidase (EC 3.4.13.22), encoded by WP_009163897.1.
- H2O + Three disacharide linked murein units (tetrapeptide crosslinked tetrapeptide (A2pm->D-ala) & tetrapeptide corsslinked tetrapeptide (A2pm->D-ala)) (middle of chain) => Three disacharide linked murein units (tetrapeptide crosslinked tetrapeptide (A2pm->D-ala), one uncrosslinked tetrapaptide) (middle of chain) in the periplasm. Murein D,D-endopeptidase (murein4px4px4p) (periplasm), no gene assigned.
- Three disacharide linked murein units (tetrapeptide crosslinked tetrapeptide (A2pm->D-ala), one uncrosslinked tetrapaptide) (middle of chain) => N-Acetyl-D-glucosamine(anhydrous)N-Acetylmuramyl-tetrapeptide + Two disacharide linked murein units, tetrapeptide corsslinked tetrapeptide (A2pm->D-ala) (middle of chain) in the periplasm. Murein lytic transglycosylase (murein4px4p4p) (periplasm), encoded by WP_009165227.1.
- N-Acetyl-D-glucosamine(anhydrous)N-Acetylmuramyl-tetrapeptide + H2O => L-alanine-D-glutamate-meso-2,6-diaminoheptanedioate-D-alanine + N-Acetyl-D-glucosamine(anhydrous)N-Acetylmuramic acid in the periplasm. N-Acetyl-D-glucosamine(anhydrous)N-Acetylmuramyl-tetrapeptide amidase (periplasm), encoded by WP_009166141.1.
- ATP [cytosol] + H2O [cytosol] + L-alanine-D-glutamate-meso-2,6-diaminoheptanedioate-D-alanine [periplasm] => L-alanine-D-glutamate-meso-2,6-diaminoheptanedioate-D-alanine [cytosol] + ADP [cytosol] + H+ [cytosol] + Phosphate [cytosol]. Tetrapeptide (LalaDgluMdapDala) transport via ABC system (periplasm), encoded by (MWL86_RS00485 and MWL86_RS04200 and MWL86_RS04190 and WP_009164545.1 and MWL86_RS05665) or (MWL86_RS00485 and MWL86_RS04200 and WP_009164545.1 and WP_009165884.1 and MWL86_RS05665) or (MWL86_RS00485 and MWL86_RS04200 and WP_009164545.1 and WP_009165884.1 and WP_083798311.1).
- L-alanine-D-glutamate-meso-2,6-diaminoheptanedioate-D-alanine + ATP + UDP-N-acetylmuramate => ADP + H+ + Phosphate + UDP-N-acetylmuramoyl-L-alanyl-D-gamma-glutamyl-meso-2,6-diaminopimelate-D-alanine in the cytosol. UDP-N-acetylmuramate:L-alanyl-gamma-D-glutamyl-meso-diaminopimelate-D-alanine ligase, no gene assigned.
- H2O + UDP-N-acetylmuramoyl-L-alanyl-D-gamma-glutamyl-meso-2,6-diaminopimelate-D-alanine => D-Alanine + UDP-N-acetylmuramoyl-L-alanyl-D-gamma-glutamyl-meso-2,6-diaminopimelate in the cytosol. UDP-N-acetylmuramoyl-L-alanyl-D-gamma-glutamyl-meso-2,6-diaminopimelate-D-alanine L,D-carboxypeptidase, no gene assigned.
- H2O + Two disacharide linked murein units, tetrapeptide corsslinked tetrapeptide (A2pm->D-ala) (middle of chain) => Two linked disacharide tetrapeptide murein units (uncrosslinked, middle of chain) in the periplasm. Murein D,D-endopeptidase (murein4px4p) (periplasm), no gene assigned.
- Two linked disacharide tetrapeptide murein units (uncrosslinked, middle of chain) => 2 N-Acetyl-D-glucosamine(anhydrous)N-Acetylmuramyl-tetrapeptide in the periplasm. Murein lytic transglycosylase (murein4p4p) (periplasm), encoded by WP_009165227.1.
- H2O + Two disacharide linked murein units, tripeptide crosslinked tripeptide (A2pm->A2pm) (middle of chain) => Two linked disacharide tripeptide murein units (uncrosslinked, middle of chain) in the periplasm. Murein L,D-endopeptidase (murein3px3p) (periplasm), encoded by WP_009164914.1 or WP_009164986.1 or WP_050768917.1 or WP_083798339.1.
- Two linked disacharide tripeptide murein units (uncrosslinked, middle of chain) => 2 N-Acetyl-D-glucosamine(anhydrous)N-Acetylmuramyl-tripeptide in the periplasm. Murein lytic transglycosylase (murein3p3p) (periplasm), encoded by WP_009165227.1.
- N-Acetyl-D-glucosamine(anhydrous)N-Acetylmuramyl-tripeptide + H2O => L-alanine-D-glutamate-meso-2,6-diaminoheptanedioate + N-Acetyl-D-glucosamine(anhydrous)N-Acetylmuramic acid in the periplasm. N-Acetyl-D-glucosamine(anhydrous)N-Acetylmuramyl-tripeptide amidase (periplasm), encoded by WP_009166141.1.
- H2O + Two disacharide linked murein units, pentapeptide corsslinked tripeptide (A2pm->A2pm) (middle of chain) => Two linked disacharide pentapeptide and tripeptide murein units (uncrosslinked, middle of chain) in the periplasm. Murein L,D-endopeptidase (murein5px3p) (periplasm), encoded by WP_009164914.1 or WP_009164986.1 or WP_050768917.1 or WP_083798339.1.
- Two linked disacharide tetrapeptide and tripeptide murein units (uncrosslinked, middle of chain) => N-Acetyl-D-glucosamine(anhydrous)N-Acetylmuramyl-tripeptide + N-Acetyl-D-glucosamine(anhydrous)N-Acetylmuramyl-tetrapeptide in the periplasm. Murein lytic transglycosylase (murein4p3p) (periplasm), encoded by WP_009165227.1.